AGORA2 Escherichia coli O104 H4 str 11 4632 C5: Fluorobenzoate degradation
Organism: Escherichia coli O104 H4 str 11 4632 C5
3 reactions and 1 gene.

- 3-Fluorocyclohexadiene-cis,cis-1,2-diol-1-carboxylate + NAD+ => 3-Fluorocatechol + CO2 + NADH in the cytosol. 3-fluorocyclohexadiene-cis,cis-1,2-diol-1-carboxylate:NAD+oxidoreductase (decarboxylating), encoded by WP_000347664.1.
- 4-Fluorocyclohexadiene-cis,cis-1,2-diol-1-carboxylate + NAD+ <=> 4-Fluorocatechol + CO2 + NADH in the cytosol. 4-fluorocyclohexadiene-cis,cis-1,2-diol-1-carboxylate:NAD+oxidoreductase (decarboxylating), encoded by WP_000347664.1.
- 5-Fluorocyclohexadiene-cis,cis-1,2-diol-1-carboxylate + NAD+ <=> 4-Fluorocatechol + CO2 + NADH in the cytosol. 5-Fluorocyclohexadiene-cis,cis-1,2-diol-1-carboxylate:NAD+oxidoreductase (decarboxylating), encoded by WP_000347664.1.